SRR9205843.asm1 (Gibbons-Lab/2021_microbiome_course_data): NAD Metabolism
Organism: an organism or community that the file does not name
5 reactions and 3 genes.
The model file names no subsystems; reactions are grouped by the subsystem or pathway that their identifiers have in BiGG, VMH, KEGG or MetaCyc, so a group may be only a fragment of its pathway.

- ATP + Deamino-NAD+ + L-Glutamine + H2O => AMP + L-Glutamate + H+ + NAD+ + Diphosphate in the cytosol. Nicotinate-mononucleotide adenylyltransferase (EC 6.3.5.1), encoded by k141_119_33. Rhea 24384, 24385; KEGG R00257; MetaNetX MNXR97678.
- H2O + NMN => Phosphate + N Ribosylnicotinamide in the cytosol. Nicotinamide ribonucleotide phosphohydrolase (EC 3.1.3.-, 3.1.3.5), encoded by k141_122_140. Rhea 30815, 30816; KEGG R02323; MetaNetX MNXR101970.
- Phosphate + N Ribosylnicotinamide <=> H+ + Nicotinamide + Alpha-D-Ribose 1-phosphate in the cytosol. Purine nucleoside phosphorylase (EC 2.4.2.1), encoded by k141_146_74. KEGG R02294; MetaNetX MNXR103048.
- H+ + Nicotinate + Alpha-D-Ribose 1-phosphate => Nicotinate D-ribonucleoside + Phosphate in the cytosol. Nucleotide phosphatase (EC 2.4.2.1), encoded by k141_146_74. KEGG R02295; MetaNetX MNXR102011.
- H2O + Nicotinate D-ribonucleotide => Nicotinate D-ribonucleoside + Phosphate in the cytosol. 5'-nucleotidase (EC 3.1.3.-, 3.1.3.5), encoded by k141_122_140. Rhea 30935, 30936; KEGG R03346; MetaNetX MNXR102027.

Genes: k141_119_33, k141_122_140, k141_146_74